One carbon pool by folate in Borrelia afzelii (strain PKo)
Subsystem of Path2Models BMID000000141021, a genome-scale metabolic model of Borrelia afzelii (strain PKo). It holds 8 reactions and 4 genes.
The model assigns no subsystems; reactions are grouped by the KEGG pathway of their KEGG reaction, so a group may be only a fragment of its pathway. Arrows are two-way because the pipeline did not curate directions.

1. 5,10-methylenetetrahydrofolate,NADPH:dUMP C-methyltransferase, EC 2.1.1.148
   H(+) + (6R)-5,10-methylenetetrahydrofolate + dUMP + NADPH ⇌ dTMP + NADP(+) + (6S)-5,6,7,8-tetrahydrofolate  (intracellular)
   Genes: BAPKO_2074
   KEGG R06613

2. 5,10-methylenetetrahydrofolate:NADP+ oxidoreductase, EC 1.5.1.5
   (6R)-5,10-methylenetetrahydrofolate + NADP(+) ⇌ (6R)-5,10-methenyltetrahydrofolate + NADPH  (intracellular)
   Genes: BAPKO_0025
   KEGG R01220

3. 5,10-Methenyltetrahydrofolate 5-hydrolase (decyclizing), EC 3.5.4.9, 6.3.4.3
   H2O + (6R)-5,10-methenyltetrahydrofolate ⇌ H(+) + 10-formyltetrahydrofolate(2-)  (intracellular)
   Genes: BAPKO_0025
   KEGG R01655

4. 10-Formyltetrahydrofolate:L-methionyl-tRNA N-formyltransferase, EC 2.1.2.9
   (6S)-5,6,7,8-tetrahydrofolate + N-formylmethionyl-tRNA(fMet) ⇌ 10-formyltetrahydrofolate(2-) + Met-tRNA(Met)  (intracellular)
   Genes: BAPKO_0064
   KEGG R03940

5. 5,10-methylenetetrahydrofolate:NAD+ oxidoreductase, EC 1.5.1.15, 1.5.1.5
   (6R)-5,10-methylenetetrahydrofolate + NAD(+) ⇌ NADH(2-) + (6R)-5,10-methenyltetrahydrofolate  (intracellular)
   Genes: BAPKO_0025
   KEGG R01218

6. 5,10-Methylenetetrahydrofolate:glycine hydroxymethyltransferase, EC 2.1.2.1
   (6R)-5,10-methylenetetrahydrofolate + H2O + glycine ⇌ L-serine + (6S)-5,6,7,8-tetrahydrofolate  (intracellular)
   Genes: BAPKO_0634
   KEGG R00945

7. 5,10-Methylenetetrahydrofolate:D-alanine 2-hydroxymethyltransferase, EC 2.1.2.7
   D-alanine zwitterion + (6R)-5,10-methylenetetrahydrofolate + H2O ⇌ 2-methylserine zwitterion + (6S)-5,6,7,8-tetrahydrofolate  (intracellular)
   Genes: BAPKO_0634
   KEGG R01225

8. S-aminomethyldihydrolipoylprotein:(6S)-tetrahydrofolate aminomethyltransferase (ammonia-forming), EC 2.1.2.10
   NH4(+) + dihydrolipoylprotein + (6R)-5,10-methylenetetrahydrofolate ⇌ (6S)-5,6,7,8-tetrahydrofolate + S(8)-aminomethyldihydrolipoylprotein  (intracellular)
   Genes: BAPKO_0634
   KEGG R04125

Genes: BAPKO_2074, BAPKO_0634, BAPKO_0025, BAPKO_0064